E. coli iJR904 (bioasp/meneco-pp): Transport, Outer Membrane Porin
Organism: an organism or community that the file does not name
142 reactions.
The model file names no subsystems; reactions are grouped by the subsystem or pathway that their identifiers have in BiGG, VMH, KEGG or MetaCyc, so a group may be only a fragment of its pathway.

1. (S)-Propane-1,2-diol transport via diffusion (extracellular to periplasm)
   (S)-Propane-1,2-diol [extraorganism] <=> (S)-Propane-1,2-diol [periplasm]

2. 23cAMP transport via diffusion (extracellular to periplasm)
   2',3'-Cyclic AMP [extraorganism] <=> 2',3'-Cyclic AMP [periplasm]

3. 23cGMP transport via diffusion (extracellular to periplasm)
   2',3'-Cyclic GMP [extraorganism] <=> 2',3'-Cyclic GMP [periplasm]

4. 23cUMP transport via diffusion (extracellular to periplasm)
   2',3'-Cyclic UMP [extraorganism] <=> 2',3'-Cyclic UMP [periplasm]

5. 3AMP transport via diffusion (extracellular to periplasm)
   3 AMP C10H12N5O7P [extraorganism] <=> 3 AMP C10H12N5O7P [periplasm]

6. 3CMP transport via diffusion (extracellular to periplasm)
   3 CMP C9H12N3O8P [extraorganism] <=> 3 CMP C9H12N3O8P [periplasm]

7. 3GMP transport via diffusion (extracellular to periplasm)
   Guanosine 3 phosphate C10H12N5O8P [extraorganism] <=> Guanosine 3 phosphate C10H12N5O8P [periplasm]

8. LalaDgluMdap (tripeptide) transport via diffusion (extracellular to periplasm)
   L-alanine-D-glutamate-meso-2,6-diaminoheptanedioate [extraorganism] <=> L-alanine-D-glutamate-meso-2,6-diaminoheptanedioate [periplasm]

9. 4-hydroxyphenylacetaldehyde transport via diffusion (extracellular to periplasm)
   4-Hydroxyphenylacetaldehyde [extraorganism] <=> 4-Hydroxyphenylacetaldehyde [periplasm]

10. LalaDgluMdapDala (pentapeptide) transport via diffusion (extracellular to periplasm)
   L-alanine-D-glutamate-meso-2,6-diaminoheptanedioate-D-alanine [extraorganism] <=> L-alanine-D-glutamate-meso-2,6-diaminoheptanedioate-D-alanine [periplasm]

11. N-acetyl-D-galactosamine 1-phosphate transport via diffusion (extracellular to periplasm)
   N-Acetyl-D-galactosamine 1-phosphate [extraorganism] <=> N-Acetyl-D-galactosamine 1-phosphate [periplasm]

12. N-Acetyl-D-glucosamine transport via diffusion (extracellular to periplasm)
   N-Acetyl-D-glucosamine [extraorganism] <=> N-Acetyl-D-glucosamine [periplasm]

13. N-acetyl-D-mannosamine transport via diffusion (extracellular to periplasm)
   N-Acetyl-D-mannosamine [extraorganism] <=> N-Acetyl-D-mannosamine [periplasm]

14. N-acetylmuramate transport via diffusion (extracellular to periplasm)
   N-Acetylmuramate [extraorganism] => N-Acetylmuramate [periplasm]

15. O-Acetyl-L-serine transport via diffusion (extracellular to periplasm)
   O-Acetyl-L-serine [extraorganism] <=> O-Acetyl-L-serine [periplasm]

16. Acetate transport via diffusion (extracellular to periplasm)
   Acetate [extraorganism] <=> Acetate [periplasm]

17. Adenine transport via diffusion (extracellular to periplasm)
   Adenine [extraorganism] <=> Adenine [periplasm]

18. Allantoin transport via diffusion (extracellular to periplasm)
   Allantoin [extraorganism] <=> Allantoin [periplasm]

19. AMP transport via diffusion (extracellular to periplasm)
   AMP C10H12N5O7P [extraorganism] <=> AMP C10H12N5O7P [periplasm]

20. L-arabinose transport via diffusion (extracellular to periplasm)
   arab-L [extraorganism] <=> arab-L [periplasm]

21. L-asparagine transport via diffusion (extracellular to periplasm)
   asn-L [extraorganism] <=> asn-L [periplasm]

22. Arsenite transport via diffusion (extracellular to periplasm)
   Arsenite [extraorganism] <=> Arsenite [periplasm]

23. Beta-alanine transport via diffusion (extracellular to periplasm)
   ala-B [extraorganism] <=> ala-B [periplasm]

24. Butyrate transport via diffusion (extracellular to periplasm)
   Butyrate (n-C4:0) [extraorganism] <=> Butyrate (n-C4:0) [periplasm]

25. Cadmium (Cd+2) transport via diffusion (extracellular to periplasm)
   Cadmium [extraorganism] <=> Cadmium [periplasm]

26. L-Cysteinylglycine transport via diffusion (extracellular to periplasm)
   Cys Gly C5H10N2O3S [extraorganism] <=> Cys Gly C5H10N2O3S [periplasm]

27. Choline transport via diffusion (extracellular to periplasm)
   Choline C5H14NO [extraorganism] <=> Choline C5H14NO [periplasm]

28. Citrate transport via diffusion (extracellular to periplasm)
   Citrate [extraorganism] <=> Citrate [periplasm]

29. CMP transport via diffusion (extracellular to periplasm)
   CMP C9H12N3O8P [extraorganism] <=> CMP C9H12N3O8P [periplasm]

30. CO2 transport via diffusion (extracellular to periplasm)
   CO2 [extraorganism] <=> CO2 [periplasm]

31. Cobalt (Co+2) transport via diffusion (extracellular to periplasm)
   Co2+ [extraorganism] <=> Co2+ [periplasm]

32. Cytosine transport via diffusion (extracellular to periplasm)
   Cytosine [extraorganism] <=> Cytosine [periplasm]

33. Copper (Cu+2) transport via diffusion (extracellular to periplasm)
   Copper [extraorganism] <=> Copper [periplasm]

34. Copper (Cu+1) transport via diffusion (extracellular to periplasm)
   Cu+ [extraorganism] <=> Cu+ [periplasm]

35. Cyanide transport via diffusion (extracellular to periplasm)
   Hydrogen cyanide [extraorganism] <=> Hydrogen cyanide [periplasm]

36. L-cysteine transport via diffusion (extracellular to periplasm)
   cys-L [extraorganism] <=> cys-L [periplasm]

37. D-Alanine transport via diffusion (extracellular to periplasm)
   ala-D [extraorganism] <=> ala-D [periplasm]

38. DAMP transport via diffusion (extracellular to periplasm)
   DAMP C10H12N5O6P [extraorganism] <=> DAMP C10H12N5O6P [periplasm]

39. 2-dehydro-3-deoxy-D-gluconate transport via diffusion (extracellular to periplasm)
   2-Dehydro-3-deoxy-D-gluconate [extraorganism] <=> 2-Dehydro-3-deoxy-D-gluconate [periplasm]

40. Deoxyguanosine transport via diffusion (extracellular to periplasm)
   Deoxyguanosine [extraorganism] <=> Deoxyguanosine [periplasm]

41. Deoxyinosine transport via diffusion (extracellular to periplasm)
   Deoxyinosine [extraorganism] <=> Deoxyinosine [periplasm]

42. Dimethyl sulfide transport via diffusion (extracellular to periplasm)
   Dimethyl sulfide [extraorganism] <=> Dimethyl sulfide [periplasm]

43. Dopamine transport via diffusion (extracellular to periplasm)
   Dopamine [extraorganism] <=> Dopamine [periplasm]

44. DTMP transport via diffusion (extracellular to periplasm)
   DTMP C10H13N2O8P [extraorganism] <=> DTMP C10H13N2O8P [periplasm]

45. DUMP transport via diffusion (extracellular to periplasm)
   DUMP C9H11N2O8P [extraorganism] <=> DUMP C9H11N2O8P [periplasm]

46. Ethanolamine transport via diffusion (extracellular)
   Ethanolamine [extraorganism] <=> Ethanolamine [periplasm]

47. Fructose 6-phosphate transport via diffusion (extracellular to periplasm)
   D-Fructose 6-phosphate [extraorganism] <=> D-Fructose 6-phosphate [periplasm]

48. Iron (II) transport via diffusion (extracellular to periplasm)
   Fe2+ [extraorganism] <=> Fe2+ [periplasm]

49. Iron (III) transport via diffusion (extracellular to periplasm)
   Iron (Fe3+) [extraorganism] <=> Iron (Fe3+) [periplasm]

50. Formate transport via diffusion (extracellular to periplasm)
   Formate [extraorganism] <=> Formate [periplasm]

51. D-fructose transport via diffusion (extracellular to periplasm)
   D-Fructose [extraorganism] <=> D-Fructose [periplasm]

52. L-fucose transport via diffusion (extracellular to periplasm)
   fuc-L [extraorganism] <=> fuc-L [periplasm]

53. Fumarate transport via diffusion (extracellular to periplasm)
   Fumarate [extraorganism] <=> Fumarate [periplasm]

54. Glycero-3-phosphocholine transport via diffusion (extracellular to periplasm)
   Sn-Glycero-3-phosphocholine [extraorganism] <=> Sn-Glycero-3-phosphocholine [periplasm]

55. D-galactonate transport via diffusion (extracellular to periplasm)
   galctn-D [extraorganism] <=> galctn-D [periplasm]

56. D-galactarte transport via diffusion (extracellular to periplasm)
   galct-D [extraorganism] <=> galct-D [periplasm]

57. D-glucosamine 6-phosphate transport via diffusion (extracellular to periplasm)
   D-Glucosamine 6-phosphate [extraorganism] <=> D-Glucosamine 6-phosphate [periplasm]

58. Gamma-butyrobetaine transport via diffusion (extracellular to periplasm)
   Gamma-butyrobetaine [extraorganism] <=> Gamma-butyrobetaine [periplasm]

59. D-gluconate transport via diffusion (extracellular to periplasm)
   D-Gluconate [extraorganism] <=> D-Gluconate [periplasm]

60. D-glucuronate 1-phosphate transport via diffusion (extracellular to periplasm)
   D-Glucuronate 1-phosphate [extraorganism] <=> D-Glucuronate 1-phosphate [periplasm]

61. D-glucuronat transport via diffusion (extracellular to periplasm)
   D-Glucuronate [extraorganism] <=> D-Glucuronate [periplasm]

62. L-glutamate transport via diffusion (extracellular to periplasm)
   glu-L [extraorganism] <=> glu-L [periplasm]

63. Glyceraldehyde transport via diffusion (extracellular to periplasm)
   D-Glyceraldehyde [extraorganism] <=> D-Glyceraldehyde [periplasm]

64. Glycerol-2-phosphate transport via diffusion (extracellular to periplasm)
   Glycerol 2-phosphate [extraorganism] <=> Glycerol 2-phosphate [periplasm]

65. Glycerol-3-phosphate transport via diffusion (extracellular to periplasm)
   Glycerol 3-phosphate [extraorganism] <=> Glycerol 3-phosphate [periplasm]

66. Glycine transport via diffusion (extracellular to periplasm)
   Glycine [extraorganism] <=> Glycine [periplasm]

67. GMP transport via diffusion (extracellular to periplasm)
   GMP C10H12N5O8P [extraorganism] <=> GMP C10H12N5O8P [periplasm]

68. Guanosine transport via diffusion (extracellular to periplasm)
   Guanosine [extraorganism] <=> Guanosine [periplasm]

69. Glutathione (ox) transport via diffusion (extracellular to periplasm)
   Oxidized glutathione [extraorganism] <=> Oxidized glutathione [periplasm]

70. GTP transport via diffusion (extracellular to periplasm)
   GTP C10H12N5O14P3 [extraorganism] <=> GTP C10H12N5O14P3 [periplasm]

71. Hydrogen peroxide transport via diffusion (external)
   Hydrogen peroxide [extraorganism] <=> Hydrogen peroxide [periplasm]

72. H2O transport via diffusion (extracellular to periplasm)
   H2O [extraorganism] <=> H2O [periplasm]

73. Hydrogen transport via diffusion (extracellular to periplasm)
   Hydrogen [extraorganism] <=> Hydrogen [periplasm]

74. 3-hydroxycinnamic acid transport via diffusion (extracellular to periplasm)
   3-hydroxycinnamic acid [extraorganism] <=> 3-hydroxycinnamic acid [periplasm]

75. L-histidine transport via diffusion (extracellular to periplasm)
   his-L [extraorganism] <=> his-L [periplasm]

76. L-homoserine transport via diffusion (extracellular to periplasm)
   hom-L [extraorganism] <=> hom-L [periplasm]

77. 3-(3-hydroxyphenyl)propionate transport via diffusion (extracellular to periplasm)
   3-(3-hydroxy-phenyl)propionate [extraorganism] <=> 3-(3-hydroxy-phenyl)propionate [periplasm]

78. Hexanoate transport via diffusion (extracellular to periplasm)
   Hexanoate (n-C6:0) [extraorganism] <=> Hexanoate (n-C6:0) [periplasm]

79. Hypoxanthine transport via diffusion (extracellular to periplasm)
   Hypoxanthine [extraorganism] <=> Hypoxanthine [periplasm]

80. L-idonate transport via diffusion (extracellular to periplasm)
   idon-L [extraorganism] <=> idon-L [periplasm]

81. L-isoleucine transport via diffusion (extracellular to periplasm)
   ile-L [extraorganism] <=> ile-L [periplasm]

82. IMP transport via diffusion (extracellular to periplasm)
   IMP C10H11N4O8P [extraorganism] <=> IMP C10H11N4O8P [periplasm]

83. Indole transport via diffusion (extracellular to periplasm)
   Indole [extraorganism] <=> Indole [periplasm]

84. Inositol transport via diffusion (extracellular to periplasm)
   Myo-Inositol [extraorganism] <=> Myo-Inositol [periplasm]

85. Isethionate transport via diffusion (extracellular to periplasm)
   Isethionic acid [extraorganism] <=> Isethionic acid [periplasm]

86. Potassium transport via diffusion (extracellular to periplasm)
   Potassium [extraorganism] <=> Potassium [periplasm]

87. Lactose transport via diffusion (extracellular to periplasm)
   Lactose C12H22O11 [extraorganism] <=> Lactose C12H22O11 [periplasm]

88. L-leucine transport via diffusion (extracellular to periplasm)
   leu-L [extraorganism] <=> leu-L [periplasm]

89. L-lysine transport via diffusion (extracellular to periplasm)
   lys-L [extraorganism] <=> lys-L [periplasm]

90. L-Lyxose transport via diffusion (extracellular to periplasm)
   lyx-L [extraorganism] <=> lyx-L [periplasm]

91. Malate transport via diffusion (extracellular to periplasm)
   mal-L [extraorganism] <=> mal-L [periplasm]

92. 2-O-alpha-mannosyl-D-glycerate transport via diffusion (extracellular to periplasm)
   2(alpha-D-Mannosyl)-D-glycerate [extraorganism] <=> 2(alpha-D-Mannosyl)-D-glycerate [periplasm]

93. Melibiose transport via diffusion (extracellular to periplasm)
   Melibiose C12H22O11 [extraorganism] <=> Melibiose C12H22O11 [periplasm]

94. L-methionine S-oxide diffusion (extracellular)
   metsox-S-L [extraorganism] <=> metsox-S-L [periplasm]

95. L-methionine R-oxide diffusion (extracellular)
   metsox-R-L [extraorganism] <=> metsox-R-L [periplasm]

96. Magnesium (Mg+2) transport via diffusion (extracellular to periplasm)
   Magnesium [extraorganism] <=> Magnesium [periplasm]

97. S-methyl-L-methionine transport via diffusion (extracellular to periplasm)
   S-Methyl-L-methionine [extraorganism] <=> S-Methyl-L-methionine [periplasm]

98. Mannitol transport via diffusion (extracellular to periplasm)
   D-Mannitol [extraorganism] <=> D-Mannitol [periplasm]

99. Molybdate transport via diffusion (extracellular to periplasm)
   Molybdate [extraorganism] <=> Molybdate [periplasm]

100. Nitrious oxide transport via diffusion (extracellular to periplasm)
   Nitrous oxide [extraorganism] <=> Nitrous oxide [periplasm]

101. Nicotinic acid transport via diffusion (extracellular to periplasm)
   Nicotinate [extraorganism] <=> Nicotinate [periplasm]

102. Sodium transport via diffusion (extracellular to periplasm)
   Sodium [extraorganism] <=> Sodium [periplasm]

103. Ammonia transport via diffusion (extracellular to periplasm)
   Ammonium [extraorganism] <=> Ammonium [periplasm]

104. NMN transport via diffusion (extracellular to periplasm)
   NMN C11H14N2O8P [extraorganism] <=> NMN C11H14N2O8P [periplasm]

105. Nitrite transport via diffusion (extracellular to periplasm)
   Nitrite [extraorganism] <=> Nitrite [periplasm]

106. Superoxide anion transport via diffusion (extracellular to periplasm)
   Superoxide anion [extraorganism] <=> Superoxide anion [periplasm]

107. Octanoate transport via diffusion (extracellular to periplasm)
   Octanoate (n-C8:0) [extraorganism] <=> Octanoate (n-C8:0) [periplasm]

108. Ornithine transport via diffusion (extracellular to periplasm)
   Ornithine [extraorganism] <=> Ornithine [periplasm]

109. Orotate transport via diffusion (extracellular to periplasm)
   Orotate C5H3N2O4 [extraorganism] <=> Orotate C5H3N2O4 [periplasm]

110. Phenethylacetaldehyde transport via diffusion (extracellular to periplasm)
   Phenylacetaldehyde [extraorganism] <=> Phenylacetaldehyde [periplasm]

111. Phenethylamine transport via diffusion (extracellular to periplasm)
   Phenethylamine [extraorganism] <=> Phenethylamine [periplasm]

112. Pantothenate transport via diffusion (extracellular to periplasm)
   (R)-Pantothenate [extraorganism] <=> (R)-Pantothenate [periplasm]

113. Propionate transport via diffusion
   Propionate (n-C3:0) [extraorganism] <=> Propionate (n-C3:0) [periplasm]

114. L-Prolinylglycine transport via diffusion (extracellular to periplasm)
   L-Prolinylglycine [extraorganism] <=> L-Prolinylglycine [periplasm]

115. L-proline transport via diffusion (extracellular to periplasm)
   pro-L [extraorganism] <=> pro-L [periplasm]

116. Putrescine transport via diffusion (extracellular to periplasm)
   Putrescine [extraorganism] <=> Putrescine [periplasm]

117. Ribose 5-phosphate transport via diffusion (extracellular to periplasm)
   Alpha-D-Ribose 5-phosphate [extraorganism] <=> Alpha-D-Ribose 5-phosphate [periplasm]

118. Ribose transport via diffusion (extracellular to periplasm)
   rib-D [extraorganism] <=> rib-D [periplasm]

119. L-rhamnose transport via diffusion (extracellular to periplasm)
   L-Rhamnose [extraorganism] <=> L-Rhamnose [periplasm]

120. Shikimate transport via diffusion (extracellular to periplasm)
   Shikimate [extraorganism] <=> Shikimate [periplasm]

121. Sulfite transport via diffusion (extracellular to periplasm)
   Sulfite [extraorganism] <=> Sulfite [periplasm]

122. Sulfate transport via diffusion (extracellular to periplasm)
   Sulfate [extraorganism] <=> Sulfate [periplasm]

123. Succinate transport via diffusion (extracellular to periplasm)
   Succinate [extraorganism] <=> Succinate [periplasm]

124. Sucrose transport transport via diffusion (extracellular to periplasm)
   Sucrose C12H22O11 [extraorganism] <=> Sucrose C12H22O11 [periplasm]

125. Sulfoaceate transport via diffusion (extracellular to periplasm)
   Sulfoacetate [extraorganism] <=> Sulfoacetate [periplasm]

126. Thiocyanate transport via diffusion (extracellular to periplasm)
   Thiocyanate [extraorganism] <=> Thiocyanate [periplasm]

127. Thymidine transport via diffusion (extracellular to periplasm)
   Thymidine C10H14N2O5 [extraorganism] <=> Thymidine C10H14N2O5 [periplasm]

128. Thiamine transport via diffusion (extracellular to periplasm)
   Thiamin [extraorganism] <=> Thiamin [periplasm]

129. Thymine transport via diffusion (extracellular to periplasm)
   Thymine C5H6N2O2 [extraorganism] <=> Thymine C5H6N2O2 [periplasm]

130. Trimethylamine N-oxide transport via diffusion (extracellular to periplasm)
   Trimethylamine N-oxide [extraorganism] <=> Trimethylamine N-oxide [periplasm]

131. Trehalose transport via diffusion (extracellular to periplasm)
   Trehalose [extraorganism] <=> Trehalose [periplasm]

132. L-tryptophan transport via diffusion (extracellular to periplasm)
   trp-L [extraorganism] <=> trp-L [periplasm]

133. Phopho-L-tyrosine transport via diffusion (extracellular to periplasm)
   Phosphotyrosine [extraorganism] <=> Phosphotyrosine [periplasm]

134. L-tyrosine transport via diffusion (extracellular to periplasm)
   tyr-L [extraorganism] <=> tyr-L [periplasm]

135. UDP-N-acetyl-D-glucosamine transport via diffusion (extracellular to periplasm)
   UDP-N-acetyl-D-glucosamine [extraorganism] <=> UDP-N-acetyl-D-glucosamine [periplasm]

136. UDP-N-acetyl-D-galactosamine transport via diffusion (extracellular to periplasm)
   UDP-N-acetyl-D-galactosamine [extraorganism] <=> UDP-N-acetyl-D-galactosamine [periplasm]

137. UMP transport via diffusion (extracellular to periplasm)
   UMP C9H11N2O9P [extraorganism] <=> UMP C9H11N2O9P [periplasm]

138. Urea transport via diffusion (extracellular to periplasm)
   Urea CH4N2O [extraorganism] <=> Urea CH4N2O [periplasm]

139. L-valine transport via diffusion (extracellular to periplasm)
   val-L [extraorganism] <=> val-L [periplasm]

140. L-xylulose transport via diffusion (extracellular to periplasm)
   xylu-L [extraorganism] <=> xylu-L [periplasm]

141. D-xylose transport via diffusion (extracellular to periplasm)
   xyl-D [extraorganism] <=> xyl-D [periplasm]

142. Zinc (Zn+2) transport via diffusion (extracellular to periplasm)
   Zinc [extraorganism] <=> Zinc [periplasm]